Other Amino Acid Metabolism in an organism or community that the file does not name
Subsystem of 1391_or_mb1_mdr_rdr_dp_mb2_lib_bz_fix (JorgeAEP/JorgeEspejel_MasterThesis), a genome-scale metabolic model of an organism or community that the file does not name. It holds 4 reactions and 4 genes.
The model file names no subsystems; reactions are grouped by the subsystem or pathway that their identifiers have in BiGG, VMH, KEGG or MetaCyc, so a group may be only a fragment of its pathway.

1. 4 acetamidobutyrate deacetylase (AABTN), EC 3.5.1.63
   4 Acetamidobutanoate + H2O → 4-Aminobutanoate + Acetate  (cytosol)

2. Amidase (AMID4), EC 3.5.1.4
   Acetamide + H2O → Acetate + Ammonium  (cytosol)
   Genes: OHNHND_00705 or OHNHND_03769

3. D amino acid oxidase (DALAOX), EC 1.4.3.19, 1.4.3.3
   D-Alanine + H2O + O2 → Hydrogen peroxide + Ammonium + Pyruvate  (cytosol)
   Genes: OHNHND_01919

4. G glutamyltransferase (GTMLT), EC 2.3.2.2
   L-Alanine + Reduced glutathione → Cys Gly + 5 L Glutamyl L alanine  (cytosol)
   Genes: OHNHND_04366